One subsystem of Model Exported from COBRA Toolbox (emilpaulitz/PCM), a genome-scale metabolic model of an organism or community that the file does not name: 12 reactions and 1 gene.

1. sucrose glucohydrolase, EC 3.2.1.10, 3.2.1.20, 3.2.1.26, 3.2.1.48
   H2O, water + Sucrose + 0.447474 prot_standard → Glucose + D-Fructose  (chloroplast)
   Note: Evidence and GPR from Uniprot or BRENDA

2. galactosylglycerol galactohydrolase, EC 3.2.1.22
   H2O, water + 3-beta-D-Galactosyl-sn-glycerol + 0.447474 prot_standard → Glycerol + D-Galactose  (chloroplast)
   Note: Evidence and GPR from Uniprot or BRENDA

3. D-galactose 1-epimerase;, EC 5.1.3.3
   D-Galactose + 0.447474 prot_standard → alpha-D-Galactose  (chloroplast)
   Note: Unclear enzyme, but required to connect metabolism

4. ATP:alpha-D-galactose 1-phosphotransferase, EC 2.7.1.6
   Adenosine 5-triphosphate + H+, proton + alpha-D-Galactose + 0.447474 prot_standard → Adenosine 5-diphosphate + alpha-D-Galactose 1-phosphate  (chloroplast)
   Note: Evidence and GPR from Uniprot or BRENDA

5. ATP:alpha-D-galactose 1-phosphotransferase (reversible), EC 2.7.1.6
   Adenosine 5-diphosphate + alpha-D-Galactose 1-phosphate + 0.447474 prot_standard → Adenosine 5-triphosphate + H+, proton + alpha-D-Galactose  (chloroplast)
   Note: Evidence and GPR from Uniprot or BRENDA

6. UTP:alpha-D-galactose-1-phosphate uridylyltransferase (reversible), EC 2.7.7.10, 2.7.7.64
   Diphosphate, Pyrophosphate + UDP-alpha-D-galactose + H+, proton + 0.447474 prot_standard → Uridine triphosphate + alpha-D-Galactose 1-phosphate  (chloroplast)
   Note: Evidence and GPR from Uniprot or BRENDA

7. UTP:alpha-D-galactose-1-phosphate uridylyltransferase, EC 2.7.7.10, 2.7.7.64
   Uridine triphosphate + alpha-D-Galactose 1-phosphate + 0.447474 prot_standard → Diphosphate, Pyrophosphate + UDP-alpha-D-galactose + H+, proton  (chloroplast)
   Note: Evidence and GPR from Uniprot or BRENDA

8. UDP-glucose:alpha-D-galactose-1-phosphate uridylyltransferase (reversible), EC 2.7.7.12
   UDP-alpha-D-galactose + 2 H+, proton + Glucose 1-phosphate + 0.447474 prot_standard → UDP-Glucose + alpha-D-Galactose 1-phosphate  (chloroplast)
   Note: Evidence and GPR from Uniprot or BRENDA

9. UDP-glucose:alpha-D-galactose-1-phosphate uridylyltransferase, EC 2.7.7.12
   UDP-Glucose + alpha-D-Galactose 1-phosphate + 0.447474 prot_standard → UDP-alpha-D-galactose + 2 H+, proton + Glucose 1-phosphate  (chloroplast)
   Note: Evidence and GPR from Uniprot or BRENDA

10. alpha-D-Glucose 1-phosphate 1,6-phosphomutase, EC 5.4.2.2
   2 H+, proton + Glucose 1-phosphate + 0.11664 prot_G01274 → alpha-D-Glucose 6-phosphate  (chloroplast)
   Genes: ATTul_0_5G50380

11. alpha-D-Glucose 1-phosphate 1,6-phosphomutase (reversible), EC 5.4.2.2
   alpha-D-Glucose 6-phosphate + 0.0395638 prot_G01274 → 2 H+, proton + Glucose 1-phosphate  (chloroplast)
   Genes: ATTul_0_5G50380

12. D-galactose 1-epimerase; (reversible), EC 5.1.3.3
   alpha-D-Galactose + 0.447474 prot_standard → D-Galactose  (chloroplast)
   Note: Unclear enzyme, but required to connect metabolism

Subsystem: Galactose metabolism